One subsystem of Vculicisfloridensis (maureencarey/paradigm), a genome-scale metabolic model of an organism or community that the file does not name: 20 reactions and 24 genes.
The model file names no subsystems; reactions are grouped by the subsystem or pathway that their identifiers have in BiGG, VMH, KEGG or MetaCyc, so a group may be only a fragment of its pathway.

1. Alanyl-tRNA synthetase, EC 6.1.1.7
   L-Alanine + ATP + TRNA(Ala) -> L-Alanyl-tRNA(Ala) + AMP + Diphosphate  (cytosol)
   Genes: VCUG_00632-t26_1-p1 or VCUG_01331-t26_1-p1

2. Arginyl-tRNA synthetase, EC 6.1.1.19
   L-Arginine + ATP + TRNA(Arg) -> AMP + L-Arginyl-tRNA(Arg) + Diphosphate  (cytosol)
   Genes: VCUG_01783-t26_1-p1

3. Aspartyl-tRNA synthetase, EC 6.1.1.23, 6.1.1.12
   L-Aspartate + ATP + TRNA(Asp) -> AMP + L-Aspartyl-tRNA(Asp) + Diphosphate  (cytosol)
   Genes: VCUG_02020-t26_1-p1

4. Lysyl-tRNA synthetase, EC 6.1.1.6
   ATP + L-Lysine + TRNA(Lys) -> AMP + L-Lysine-tRNA (Lys) + Diphosphate  (cytosol)
   Genes: VCUG_00396-t26_1-p1 or VCUG_02020-t26_1-p1

5. Valyl-tRNA synthetase, EC 6.1.1.9
   ATP + TRNA(Val) + L-Valine -> AMP + Diphosphate + L-Valyl-tRNA(Val)  (cytosol)
   Genes: VCUG_01462-t26_1-p1

6. Phenylalanyl-tRNA synthetase, EC 6.1.1.20
   ATP + L-Phenylalanine + TRNA(Phe) -> AMP + L-Phenylalanyl-tRNA(Phe) + Diphosphate  (cytosol)
   Genes: (VCUG_00237-t26_1-p1 and VCUG_01613-t26_1-p1) or VCUG_00237-t26_1-p1 or VCUG_01613-t26_1-p1

7. Cysteinyl-tRNA synthetase, EC 6.1.1.15, 6.1.1.16
   ATP + L-Cysteine + TRNA(Cys) -> AMP + L-Cysteinyl-tRNA(Cys) + Diphosphate  (cytosol)
   Genes: VCUG_01190-t26_1-p1

8. Leucyl-tRNA synthetase, EC 6.1.1.4
   ATP + L-Leucine + TRNA(Leu) -> AMP + L-Leucyl-tRNA(Leu) + Diphosphate  (cytosol)
   Genes: VCUG_01725-t26_1-p1

9. Methionyl-tRNA synthetase, EC 6.1.1.10
   ATP + L-Methionine + TRNA(Met) -> AMP + L-Methionyl-tRNA (Met) + Diphosphate  (cytosol)
   Genes: VCUG_00457-t26_1-p1 or VCUG_02115-t26_1-p1

10. Threonyl-tRNA synthetase, EC 6.1.1.3
   ATP + L-Threonine + TRNA(Thr) -> AMP + Diphosphate + L-Threonyl-tRNA(Thr)  (cytosol)
   Genes: VCUG_02845-t26_1-p1

11. Tryptophanyl-tRNA synthetase, EC 6.1.1.2
   ATP + TRNA(Trp) + L-Tryptophan -> AMP + Diphosphate + L-Tryptophanyl-tRNA(Trp)  (cytosol)
   Genes: VCUG_02163-t26_1-p1

12. Asparaginyl-tRNA synthetase, EC 6.1.1.22
   L-Asparagine + ATP + TRNA Asn C10H17O10PR2 -> AMP + L-Asparaginyl-tRNA(Asn) + Diphosphate  (cytosol)
   Genes: VCUG_01395-t26_1-p1 or VCUG_01604-t26_1-p1

13. Glutaminyl-tRNA synthetase, EC 6.1.1.18
   ATP + L-Glutamine + TRNA(Gln) -> AMP + L-Glutaminyl-tRNA(Gln) + Diphosphate  (cytosol)
   Genes: VCUG_00689-t26_1-p1 or VCUG_01634-t26_1-p1

14. Glycyl-tRNA synthetase, EC 6.1.1.14
   ATP + Glycine + TRNA(Gly) -> AMP + Glycyl-tRNA(Gly) + Diphosphate  (cytosol)
   Genes: VCUG_01789-t26_1-p1

15. Histidyl-tRNA synthetase, EC 6.1.1.21
   ATP + L-Histidine + TRNA(His) -> AMP + L-Histidyl-tRNA(His) + Diphosphate  (cytosol)
   Genes: VCUG_02576-t26_1-p1

16. Isoleucyl-tRNA synthetase, EC 6.1.1.5
   ATP + L-Isoleucine + TRNA(Ile) -> AMP + L-Isoleucyl-tRNA(Ile) + Diphosphate  (cytosol)
   Genes: VCUG_01989-t26_1-p1

17. Prolyl-tRNA synthetase, EC 6.1.1.15
   ATP + L-Proline + TRNA(Pro) -> AMP + Diphosphate + L-Prolyl-tRNA(Pro)  (cytosol)
   Genes: VCUG_01089-t26_1-p1

18. Seryl-tRNA synthetase, EC 6.1.1.11
   ATP + L-Serine + TRNA(Ser) -> AMP + Diphosphate + L-Seryl-tRNA(Ser)  (cytosol)
   Genes: VCUG_02495-t26_1-p1

19. Tyrosyl-tRNA synthetase, EC 6.1.1.1
   ATP + TRNA(Tyr) + L-Tyrosine -> AMP + Diphosphate + L-Tyrosyl-tRNA(Tyr)  (cytosol)
   Genes: VCUG_01312-t26_1-p1

20. Seryl-tRNA synthetase (selenocystein), EC 6.1.1.11
   ATP + L-Serine + TRNA(SeCys) -> AMP + Diphosphate + L-Seryl-tRNA(Sec)  (cytosol)

Genes: VCUG_00632-t26_1-p1, VCUG_01331-t26_1-p1, VCUG_01783-t26_1-p1, VCUG_02020-t26_1-p1, VCUG_00396-t26_1-p1, VCUG_01462-t26_1-p1, VCUG_00237-t26_1-p1, VCUG_01613-t26_1-p1, VCUG_01190-t26_1-p1, VCUG_01725-t26_1-p1, VCUG_00457-t26_1-p1, VCUG_02115-t26_1-p1, VCUG_02845-t26_1-p1, VCUG_02163-t26_1-p1, VCUG_01395-t26_1-p1, VCUG_01604-t26_1-p1, VCUG_00689-t26_1-p1, VCUG_01634-t26_1-p1, VCUG_01789-t26_1-p1, VCUG_02576-t26_1-p1, VCUG_01989-t26_1-p1, VCUG_01089-t26_1-p1, VCUG_02495-t26_1-p1, VCUG_01312-t26_1-p1

Subsystem: tRNA charging